iSFxv_1172 (pascalaldo/bigg_models_data): genome-scale metabolic model of an organism or community that the file does not name
File iSFxv_1172.xml in the GitHub repository pascalaldo/bigg_models_data.

The model has 2640 reactions, 2311 metabolites and 1171 genes. Metabolites by compartment: cytosol 1069, extracellular space 769, periplasm 473.

Subsystems (reactions, genes):
- Exchange and demand reactions: 344, 0
- Transport, Inner Membrane: 298, 191
- Transport, Outer Membrane Porin: 271, 6
- Glycerophospholipid Metabolism: 245, 23
- Cofactor and Prosthetic Group Biosynthesis: 216, 171
- Alternate Carbon Metabolism: 151, 126
- Nucleotide Salvage Pathway: 137, 72
- Cell Envelope Biosynthesis: 132, 50
- Inorganic Ion Transport and Metabolism: 116, 71
- Lipopolysaccharide Biosynthesis / Recycling: 56, 43
- Exchange: 54, 6
- Membrane Lipid Metabolism: 52, 14
- Transport, Outer Membrane: 45, 22
- Oxidative Phosphorylation: 45, 70
- Arginine and Proline Metabolism: 40, 38
- Murein Recycling: 38, 29
- Transport: 32, 14
- Purine and Pyrimidine Biosynthesis: 26, 22
- Unassigned: 25, 28
- tRNA Charging: 22, 23
- Tyrosine, Tryptophan, and Phenylalanine Metabolism: 22, 23
- Glycolysis/Gluconeogenesis: 22, 31
- Threonine and Lysine Metabolism: 18, 18
- Transport Outer Membrane Porin: 18, 4
- Inner Membrane: 17, 0
- Valine, Leucine, and Isoleucine Metabolism: 15, 14
- Murein Biosynthesis: 15, 8
- Cysteine Metabolism: 14, 25
- Methionine Metabolism: 14, 13
- Glycine and Serine Metabolism: 14, 14
- Reactions with no subsystem: 12, 10
- Citric Acid Cycle: 12, 20
- Pentose Phosphate Pathway: 12, 12
- Histidine Metabolism: 10, 9
- Pyruvate Metabolism: 9, 18
- Alanine and Aspartate Metabolism: 9, 12
- Folate Metabolism: 9, 10
- 4 hydroxyphenylacetate catabolism: 9, 8
- Methylglyoxal Metabolism: 8, 7
- Nitrogen Metabolism: 8, 13
- Anaplerotic Reactions: 7, 8
- Glutamate Metabolism: 6, 10
- Transport Inner Membrane: 6, 3
- Glyoxylate Metabolism: 4, 3
- Alternate Carbon source: 4, 6
- Aromatic Acid Breakdown: 4, 8
- Lysine Metabolism: 2, 2
- penicillin breakdown: 2, 4
- Lipopolysaccharide Biosynthesis Recycling: 2, 6
- Alternate Carbon metabolism: 1, 2
- Transport Outer Membrane: 1, 4
- Histidine metabolism: 1, 0
- Translation: 1, 1
- Tyrosine metabolism: 1, 1
- Tryptophan metabolism: 1, 1
- Benzoate degradation: 1, 1
- purine metabolism: 1, 1

Biomass reaction E. coli biomass objective function (iJO1366) - WT - with 53.95 GAM estimate: 0.000223 Reduced glutathione [cytosol] + 7e-06 molybdopterin guanine dinucleotide [cytosol] + 0.055234 L-Tryptophan [cytosol] + 0.28742 L-Arginine [cytosol] + 0.595297 Glycine [cytosol] + 0.000223 S-Adenosyl-L-methionine [cytosol] + 0.005707 Phosphatidylglycerol (dihexadecanoyl, n-C16:0) [cytosol] + 2.4e-05 Co2+ [cytosol] + 2e-06 Biotin [cytosol] + 0.000116 bis-molybdopterin guanine dinucleotide [cytosol] + 0.008253 magnesium [cytosol] + 0.006388 Fe2+ [cytosol] + 0.234232 L-Aspartate [cytosol] + 0.004892 Phosphatidylglycerol (dihexadecanoyl, n-C16:0) [periplasm] + 0.000335 Nicotinamide adenine dinucleotide phosphate - reduced [cytosol] + 0.411184 L-Valine [cytosol] + 3e-06 lipoate (protein bound) [cytosol] + 0.000223 Enterochelin [cytosol] + 0.133993 L-Tyrosine [cytosol] + 0.000673 three disacharide linked murein units (tetrapeptide crosslinked tetrapeptide (A2pm->D-ala) & tetrapeptide corsslinked tetrapeptide (A2pm->D-ala)) (middle of chain) [periplasm] + 0.140101 UTP [cytosol] + 0.209684 L-Serine [cytosol] + 0.000223 Protoheme [cytosol] + 0.004957 phosphatidylethanolamine (dioctadec-11-enoyl, n-C18:1) [cytosol] + 0.005381 two linked disacharide tetrapeptide murein units (uncrosslinked, middle of chain) [periplasm] + 0.209121 GTP [cytosol] + 0.000223 10-Formyltetrahydrofolate [cytosol] + 0.000307 nickel [cytosol] + 0.000223 5-Methyltetrahydrofolate [cytosol] + 0.234232 L-Asparagine [cytosol] + 0.000248 [4Fe-4S] iron-sulfur cluster [cytosol] + 0.154187 Glycogen [cytosol] + 0.002288 Phosphatidylglycerol (dioctadec-11-enoyl, n-C18:1) [cytosol] + 0.001961 Phosphatidylglycerol (dioctadec-11-enoyl, n-C18:1) [periplasm] + 0.024732 phosphatidylethanolamine (dihexadec-9enoyl, n-C16:1) [periplasm] + 0.333448 L-Lysine [cytosol] + 7e-06 Molybdate [cytosol] + 0.18569 potassium [cytosol] + 0.025612 dCTP [cytosol] + 0.000279 Acetyl-CoA [cytosol] + 3.1e-05 Malonyl-CoA [cytosol] + 0.024805 dTTP [cytosol] + 4.5e-05 Nicotinamide adenine dinucleotide - reduced [cytosol] + 0.00118 cardiolipin (tetraoctadec-11-enoyl, n-C18:1) [periplasm] + 0.255712 L-Glutamate [cytosol] + 0.000223 Heme O [cytosol] + 0.024805 dATP [cytosol] + 0.282306 L-Isoleucine [cytosol] + 0.00229 cardiolipin (tetrahexadec-9-enoyl, n-C16:1) [periplasm] + 0.031798 phosphatidylethanolamine (dihexadecanoyl, n-C16:0) [periplasm] + 0.004126 Sulfate [cytosol] + 0.000658 Mn2+ [cytosol] + 0.246506 L-Threonine [cytosol] + 0.03327 Putrescine [cytosol] + 0.000223 Adenosylcobalamin [cytosol] + 0.012366 phosphatidylethanolamine (dihexadecanoyl, n-C16:0) [cytosol] + 0.437778 L-Leucine [cytosol] + 0.008151 core oligosaccharide lipid A [extracellular space] + 0.005448 two disacharide linked murein units, tetrapeptide corsslinked tetrapeptide (A2pm->D-ala) (middle of chain) [periplasm] + 0.255712 L-Glutamine [cytosol] + 0.000223 Siroheme [cytosol] + 0.000223 chorismate [cytosol] + 0.006744 Spermidine [cytosol] + 7e-06 molybdopterin cytosine dinucleotide [cytosol] + 0.002944 cardiolipin (tetrahexadecanoyl, n-C16:0) [periplasm] + 0.001345 two linked disacharide tripeptide murein units (uncrosslinked, middle of chain) [periplasm] + 2.5e-05 [2Fe-2S] iron-sulfur cluster [cytosol] + 0.092056 L-Histidine [cytosol] + 0.000223 Pyridoxal 5'-phosphate [cytosol] + 0.004952 Chloride [cytosol] + 0.000168 Coenzyme A [cytosol] + 0.000223 Menaquinol 8 [cytosol] + 0.088988 L-Cysteine [cytosol] + 0.012379 Ammonium [cytosol] + 9.8e-05 Succinyl-CoA [cytosol] + 0.004439 Phosphatidylglycerol (dihexadec-9-enoyl, n-C16:1) [cytosol] + 0.025612 dGTP [cytosol] + 0.000223 Ubiquinol-8 [cytosol] + 0.000223 2-Demethylmenaquinol 8 [cytosol] + 0.149336 L-Methionine [cytosol] + 48.7529 H2O [cytosol] + 0.000223 5,10-Methylenetetrahydrofolate [cytosol] + 0.214798 L-Proline [cytosol] + 0.009618 phosphatidylethanolamine (dihexadec-9enoyl, n-C16:1) [cytosol] + 0.012747 phosphatidylethanolamine (dioctadec-11-enoyl, n-C18:1) [periplasm] + 0.000605 two disacharide linked murein units, tripeptide crosslinked tetrapeptide (A2pm->D-ala) (middle of chain) [periplasm] + 0.000223 Thiamine diphosphate [cytosol] + 0.129799 CTP [cytosol] + 0.000223 Flavin adenine dinucleotide oxidized [cytosol] + 0.000112 Nicotinamide adenine dinucleotide phosphate [cytosol] + 0.003805 Phosphatidylglycerol (dihexadec-9-enoyl, n-C16:1) [periplasm] + 0.000324 Zinc [cytosol] + 5.5e-05 Undecaprenyl diphosphate [cytosol] + 0.499149 L-Alanine [cytosol] + 0.007428 Fe3+ [cytosol] + 54.12 ATP [cytosol] + 0.180021 L-Phenylalanine [cytosol] + 0.000223 5,6,7,8-Tetrahydrofolate [cytosol] + 0.000223 Riboflavin [cytosol] + 0.004952 Calcium [cytosol] + 0.000674 Cu2+ [cytosol] + 0.001787 Nicotinamide adenine dinucleotide [cytosol] => 53.95 H+ [cytosol] + 0.749831 Diphosphate [cytosol] + 53.9459 Phosphate [cytosol] + 53.95 ADP [cytosol]

Biomass reaction E. coli biomass objective function (iJO1366) - core - with 53.95 GAM estimate: 0.000223 Pyridoxal 5'-phosphate [cytosol] + 0.027017 dCTP [cytosol] + 0.005205 Calcium [cytosol] + 0.295792 L-Arginine [cytosol] + 0.221055 L-Proline [cytosol] + 0.000223 S-Adenosyl-L-methionine [cytosol] + 2.5e-05 Co2+ [cytosol] + 0.144104 UTP [cytosol] + 0.007808 Fe3+ [cytosol] + 0.008675 magnesium [cytosol] + 0.241055 L-Aspartate [cytosol] + 0.000691 Mn2+ [cytosol] + 0.423162 L-Valine [cytosol] + 0.000223 Siroheme [cytosol] + 0.000223 Flavin adenine dinucleotide oxidized [cytosol] + 0.027017 dGTP [cytosol] + 0.000709 Cu2+ [cytosol] + 48.6015 H2O [cytosol] + 0.215792 L-Serine [cytosol] + 0.000223 Protoheme [cytosol] + 54.1248 ATP [cytosol] + 0.215096 GTP [cytosol] + 7e-06 Molybdate [cytosol] + 0.290529 L-Isoleucine [cytosol] + 0.612638 Glycine [cytosol] + 0.056843 L-Tryptophan [cytosol] + 0.006715 Fe2+ [cytosol] + 2.6e-05 [2Fe-2S] iron-sulfur cluster [cytosol] + 0.133508 CTP [cytosol] + 0.02106 phosphatidylethanolamine (dihexadec-9enoyl, n-C16:1) [periplasm] + 0.000323 nickel [cytosol] + 0.153686 L-Methionine [cytosol] + 0.137896 L-Tyrosine [cytosol] + 0.513689 L-Alanine [cytosol] + 0.045946 phosphatidylethanolamine (dihexadecanoyl, n-C16:0) [periplasm] + 0.26316 L-Glutamate [cytosol] + 0.000447 Nicotinamide adenine dinucleotide phosphate [cytosol] + 0.241055 L-Asparagine [cytosol] + 0.000223 10-Formyltetrahydrofolate [cytosol] + 2e-06 Biotin [cytosol] + 0.004338 Sulfate [cytosol] + 0.017868 phosphatidylethanolamine (dihexadecanoyl, n-C16:0) [cytosol] + 0.253687 L-Threonine [cytosol] + 0.09158 L-Cysteine [cytosol] + 0.000341 Zinc [cytosol] + 5.5e-05 Undecaprenyl diphosphate [cytosol] + 0.019456 KDO(2)-lipid IV(A) [extracellular space] + 0.000223 5,6,7,8-Tetrahydrofolate [cytosol] + 0.013013 Ammonium [cytosol] + 0.094738 L-Histidine [cytosol] + 0.343161 L-Lysine [cytosol] + 0.000122 bis-molybdopterin guanine dinucleotide [cytosol] + 0.450531 L-Leucine [cytosol] + 0.026166 dTTP [cytosol] + 0.26316 L-Glutamine [cytosol] + 0.054154 phosphatidylethanolamine (dihexadec-9enoyl, n-C16:1) [cytosol] + 0.000223 5,10-Methylenetetrahydrofolate [cytosol] + 0.026166 dATP [cytosol] + 0.000223 Thiamine diphosphate [cytosol] + 0.013894 two disacharide linked murein units, pentapeptide crosslinked tetrapeptide (A2pm->D-ala) (middle of chain) [periplasm] + 0.00026 [4Fe-4S] iron-sulfur cluster [cytosol] + 0.000576 Coenzyme A [cytosol] + 0.185265 L-Phenylalanine [cytosol] + 0.000223 2-Octaprenyl-6-hydroxyphenol [cytosol] + 0.001831 Nicotinamide adenine dinucleotide [cytosol] + 0.195193 potassium [cytosol] + 0.000223 Riboflavin [cytosol] + 0.005205 Chloride [cytosol] => 53.95 H+ [cytosol] + 0.773903 Diphosphate [cytosol] + 53.9457 Phosphate [cytosol] + 53.95 ADP [cytosol]